iCN718 strain model 470.2908: Glycerolipid metabolism
Organism: Acinetobacter baumannii strain 470.2908
7 reactions and 10 genes.

- D-Glyceraldehyde + H2O + NAD+ <-> (R)-Glycerate + 2 H+ + NADH in the cytosol. D-Glyceraldehyde dehydrogenase (EC 1.2.1.3), encoded by ABAYE1028 or ABAYE1460 or ABAYE2333 or ABAYE2837.
- ATP C10H12N5O13P3 + (R)-Glycerate <-> 3-Phospho-D-glycerate + ADP C10H12N5O10P2 + H+ in the cytosol. Glycerate kinase (EC 2.7.1.31), encoded by ABAYE0849.
- ATP C10H12N5O13P3 + Glycerol -> ADP C10H12N5O10P2 + Glycerol 3-phosphate + H+ in the cytosol. Glycerol kinase (EC 2.7.1.30), encoded by ABAYE0816.
- Acetyl-CoA + Glycerol 3-phosphate -> 1-acyl-sn-glycerol 3-phosphate + CoA in the cytosol. G3PA, encoded by ABAYE0397.
- Triacylglycerol -> 1,2-Diacyl-sn-glycerol (dihexadecanoyl, n-C16:0) + 0.041 Beta hydroxy dodecanoic acid + 0.015 Decanoic acid + 0.048 Dodecanoic acid + 0.017 Heptadecanoic acid + 0.016 Heptadecenoic acid + 0.281 Hexadecanoic acid + 0.192 Hexadecenoic acid + 0.008 Octadecanoic acid + 0.375 Octadecenoic acid + 0.003 Pentadecanoic acid + 0.003 Tetradecanoic acid in the cytosol. TRILIP, encoded by ABAYE0325 or ABAYE2810.
- 1,2-Diacyl-sn-glycerol (dihexadecanoyl, n-C16:0) -> Acylglycerol + 0.041 Beta hydroxy dodecanoic acid + 0.015 Decanoic acid + 0.048 Dodecanoic acid + 0.017 Heptadecanoic acid + 0.016 Heptadecenoic acid + 0.281 Hexadecanoic acid + 0.192 Hexadecenoic acid + 0.008 Octadecanoic acid + 0.375 Octadecenoic acid + 0.003 Pentadecanoic acid + 0.003 Tetradecanoic acid in the cytosol. DILIP, encoded by ABAYE0325 or ABAYE2810.
- CoA + Triacylglycerol -> 1,2-Diacyl-sn-glycerol (dihexadecanoyl, n-C16:0) + 0.041 Beta hydroxy dodecanoic acid + 0.015 Decanoic acid + 0.048 Dodecanoic acid + 0.017 Heptadecanoic acid + 0.016 Heptadecenoic acid + 0.281 Hexadecanoic acid + 0.192 Hexadecenoic acid + 0.008 Octadecanoic acid + 0.375 Octadecenoic acid + 0.003 Pentadecanoic acid + 0.003 Tetradecanoic acid in the cytosol. BIWLIP, encoded by ABAYE0708.